Chlorocyclohexane and chlorobenzene degradation - Planococcus sp. MB-3u-03
KEGG pathway plx00361
Organism: Planococcus sp. MB-3u-03 (Prokaryotes > Bacteria > Bacilli > Planococcus)
Derived from the reference map by orthology, which does not show that the pathway is active here.
Class: Metabolism > Xenobiotics biodegradation and metabolism

Reactions
* Chloroacetic acid => Glycolate. Chloroacetic acid + H2O <=> Glycolate + Hydrochloric acid (R05287, EC 3.8.1.2). Catalysed by 2-haloacid dehalogenase: CW734_13670.
* 4-Chlorocatechol => 5-Chloro-2-hydroxymuconic semialdehyde. 4-Chlorocatechol + Oxygen <=> 5-Chloro-2-hydroxymuconic semialdehyde (R05406, EC 1.13.11.2). Catalysed by catechol 2,3-dioxygenase: CW734_03130.
